AGORA2 Streptococcus pneumoniae GA41317: Peptide metabolism
Organism: Streptococcus pneumoniae GA41317
18 reactions and 2 genes.

1. Hydrolysis of L-alanyl-L-aspartate (ALAASP1c), EC 3.4.11.23
   L-alanyl-L-aspartate + H2O ⇌ L-alanine + L-aspartate  (cytosol)
   Genes: SPAR69_RS08435 or SPAR69_RS04475

2. Hydrolysis of L-alanyl-L-glutamine (ALAGLN1c), EC 3.4.11.23
   L-alanyl-L-glutamine + H2O ⇌ L-alanine + L-glutamine  (cytosol)
   Genes: SPAR69_RS08435 or SPAR69_RS04475

3. Hydrolysis of L-alanyl-L-glutamate (ALAGLU1c), EC 3.4.11.23
   L-alanyl-L-glutamate + H2O ⇌ L-alanine + L-glutamate  (cytosol)
   Genes: SPAR69_RS08435 or SPAR69_RS04475

4. Hydrolysis of L-alanylglycine (ALAGLY1c), EC 3.4.11.23
   L-alanylglycine + H2O ⇌ L-alanine + Glycine  (cytosol)
   Genes: SPAR69_RS08435 or SPAR69_RS04475

5. Hydrolysis of L-alanyl-L-histidine (ALAHIS1c), EC 3.4.11.23
   L-alanyl-L-histidine + H2O ⇌ L-alanine + L-histidine  (cytosol)
   Genes: SPAR69_RS08435 or SPAR69_RS04475

6. Hydrolysis of L-alanyl-L-leucine (ALALEU1c), EC 3.4.11.23
   L-alanyl-L-leucine + H2O ⇌ L-alanine + L-leucine  (cytosol)
   Genes: SPAR69_RS08435 or SPAR69_RS04475

7. Hydrolysis of L-alanyl-L-threonine (ALATHR1c), EC 3.4.11.23
   L-alanyl-L-threonine + H2O ⇌ L-alanine + L-threonine  (cytosol)
   Genes: SPAR69_RS08435 or SPAR69_RS04475

8. Hydrolysis of L-methionyl-L-alanine (METALA1c), EC 3.4.11.23
   H2O + L-methionyl-L-alanine ⇌ L-alanine + L-methionine  (cytosol)
   Genes: SPAR69_RS08435 or SPAR69_RS04475

9. Hydrolysis of Glycyl-L-methionine (GLYMET1c), EC 3.4.11.23
   Glycyl-L-methionine + H2O ⇌ Glycine + L-methionine  (cytosol)
   Genes: SPAR69_RS08435 or SPAR69_RS04475

10. Hydrolysis of Glycyl-L-asparagine (GLYASN1c), EC 3.4.11.23
   Glycyl-L-asparagine + H2O ⇌ L-asparagine + Glycine  (cytosol)
   Genes: SPAR69_RS08435 or SPAR69_RS04475

11. Hydrolysis of Glycyl-L-aspartate (GLYASP1c), EC 3.4.11.23
   Glycyl-L-aspartate + H2O ⇌ L-aspartate + Glycine  (cytosol)
   Genes: SPAR69_RS08435 or SPAR69_RS04475

12. Hydrolysis of Glycyl-L-glutamine (GLYGLN1c), EC 3.4.11.23
   Glycyl-L-glutamine + H2O ⇌ L-glutamine + Glycine  (cytosol)
   Genes: SPAR69_RS08435 or SPAR69_RS04475

13. Hydrolysis of Glycyl-L-glutamate (GLYGLU1c), EC 3.4.11.23
   Glycyl-L-glutamate + H2O ⇌ L-glutamate + Glycine  (cytosol)
   Genes: SPAR69_RS08435 or SPAR69_RS04475

14. Hydrolysis of Glycylleucine (GLYLEUHYDROc), EC 3.4.11.2
   Glycylleucine + H2O ⇌ Glycine + L-leucine  (cytosol)
   Genes: SPAR69_RS08435 or SPAR69_RS04475

15. Hydrolysis of Glycylphenylalanine (GLYPHEHYc), EC 3.4.11.2
   Glycylphenylalanine + H2O ⇌ Glycine + L-phenylalanine  (cytosol)
   Genes: SPAR69_RS08435 or SPAR69_RS04475

16. Hydrolysis of Prolylglycine (GLYPROPRO1c), EC 3.4.13.18
   Glycylproline + H2O ⇌ Glycine + L-proline  (cytosol)
   Genes: SPAR69_RS08435 or SPAR69_RS04475

17. Hydrolysis of Glycyl-L-tyrosine (GLYTYR1c), EC 3.4.11.23
   Glycyl-L-tyrosine + H2O ⇌ Glycine + L-tyrosine  (cytosol)
   Genes: SPAR69_RS08435 or SPAR69_RS04475

18. Gly-Cys aminopeptidase (AMPTASEGC)
   Gly-Cys + H2O → L-cysteine + Glycine  (cytosol)
   Genes: SPAR69_RS08435 or SPAR69_RS04475

Genes: SPAR69_RS08435, SPAR69_RS04475